Path2Models BMID000000140987: Sulfur metabolism
Organism: Staphylococcus aureus subsp. aureus VC40
5 reactions and 5 genes.
The model assigns no subsystems; reactions are grouped by the KEGG pathway of their KEGG reaction, so a group may be only a fragment of its pathway. Arrows are two-way because the pipeline did not curate directions.

- acetate + L-cysteine zwitterion ⇌ O-acetyl-L-serine zwitterion + hydrogen sulfide in the intracellular. O3-acetyl-L-serine:hydrogen-sulfide 2-amino-2-carboxyethyltransferase (EC 2.5.1.47, 2.5.1.49, 2.5.1.65, 4.2.99.8), encoded by SAVC_00320 or SAVC_01885 or SAVC_02150.
- CoA + O-acetyl-L-serine zwitterion ⇌ acetyl-CoA(4-) + L-serine in the intracellular. acetyl-CoA:L-serine O-acetyltransferase (EC 2.3.1.30), encoded by SAVC_02230.
- 3 H2O + 3 NADP(+) + hydrogen sulfide ⇌ 3 H(+) + 3 NADPH + HSO(3)(-) in the intracellular. hydrogen-sulfide:NADP+ oxidoreductase (EC 1.8.1.2, 1.8.2.2), encoded by SAVC_11965.
- 8 H(+) + 3 reduced ferredoxin + HSO(3)(-) ⇌ 3 oxidized ferredoxin + 3 H2O + hydrogen sulfide in the intracellular. Hydrogen-sulfide:ferredoxin oxidoreductase (EC 1.8.7.1), encoded by SAVC_11965.
- 3 H2O + hydrogen sulfide + an oxidized electron acceptor ⇌ 6 H(+) + AH2 + HSO(3)(-) in the intracellular. hydrogen-sulfide:acceptor oxidoreductase (EC 1.8.99.1), encoded by SAVC_11965.